Ruminococcus_lactaris (ChildrenGutMicrobialGEMs): Valine, leucine and isoleucine biosynthesis
Organism: [Ruminococcus] lactaris
9 reactions.

- Acetyl-CoA + H2O + 3-Methyl-2-oxobutanoate -> H+ + CoA + 2-Isopropylmalate in the cyrosol. 3-Carboxy-3-hydroxy-4-methylpentanoate 3-methyl-2-oxobutanoate-lyase (EC 2.3.3.13), no gene assigned.
- 2-Isopropylmalate <-> H2O + 2-Isopropylmaleate in the cyrosol. 2-Isopropylmalate hydro-lyase (EC 4.2.1.33), no gene assigned.
- 3-Isopropylmalate <-> H2O + 2-Isopropylmaleate in the cyrosol. 3-Isopropylmalate hydro-lyase (EC 4.2.1.33), no gene assigned.
- 2,3-Dihydroxy-3-methylvalerate -> H2O + 3MOP in the cyrosol. 2 3 Dihydroxy 3 methylpentanoate hydro lyase (EC 4.2.1.9), no gene assigned.
- NAD + 3-Isopropylmalate <-> H+ + NADH + 2-isopropyl-3-oxosuccinate in the cyrosol. 3-Isopropylmalate:NAD+ oxidoreductase (EC 1.1.1.85), no gene assigned.
- H+ + 2-isopropyl-3-oxosuccinate -> CO2 + 4MOP in the cyrosol. 2-Oxo-4-methyl-3-carboxypentanoate decarboxylation, encoded by unknown gene.
- NADP + 2,3-Dihydroxy-3-methylvalerate <-> H+ + NADPH + (R)-3-Hydroxy-3-methyl-2-oxopentanoate in the cyrosol. 2 3 Dihydroxy 3 methylpentanoate NADP oxidoreductase (EC 1.1.1.86), no gene assigned.
- 2-Aceto-2-hydroxybutanoate <-> (R)-3-Hydroxy-3-methyl-2-oxopentanoate in the cyrosol. (S)-2-Aceto-2-hydroxybutanoate:NADP+ oxidoreductase (isomerizing) (EC 1.1.1.86), no gene assigned.
- NADP + 2,3-Dihydroxy-isovalerate <-> H+ + NADPH + 2-Oxo-3-hydroxyisovalerate in the cyrosol. 2 3 Dihydroxy 3 methylbutanoate NADP oxidoreductase (EC 1.1.1.86), no gene assigned.